One subsystem of Generated by homology with MetaCyc database (JunGeng/Microbiota-D3), a genome-scale metabolic model of Dorea formicigenerans ATCC 27755: 8 reactions and 7 genes.

reaction | equation | compartment | EC | gene rule | PMID
phosphoribosyl-ATP pyrophosphatase;phosphoribosyl-ATP pyrophosphohydrolase | 1-(5-phospho-beta-D-ribosyl)-ATP + H2O => 1-(5-phospho-beta-D-ribosyl)-AMP + diphosphate + 2 H+ | system | 3.6.1.31 | WP_005332826.1 | -
phosphoribosyl-AMP cyclohydrolase | 1-(5-phospho-beta-D-ribosyl)-AMP + H2O => 1-(5-phospho-beta-D-ribosyl)-5-[(5-phosphoribosylamino)methylideneamino]imidazole-4-carboxamide | system | 3.5.4.19 | WP_005332826.1 | -
N1-((5'-phosphoribosyl)-formimino)-5-iminoimidazole-4-carboxyamide ribonucleotide isomerase;1-(5-phosphoribosyl)-5-[(5-phosphoribosylamino)methylideneamino]imidazole-4-carboxamide isomerase;phosphoribosyl-formimino-5-aminoimidazole-4-carboxamide ribonucleotide isomerase | 1-(5-phospho-beta-D-ribosyl)-5-[(5-phosphoribosylamino)methylideneamino]imidazole-4-carboxamide => phosphoribulosylformimino-AICAR-phosphate | system | 5.3.1.16 | hisA [WP_040015311.1] | -
imidazole-glycerol-phosphate synthase;imidazole glycerol phosphate synthase | L-glutamine + phosphoribulosylformimino-AICAR-phosphate => 5-amino-1-(5-phospho-D-ribosyl)imidazole-4-carboxamide + D-erythro-imidazole-glycerol-phosphate + L-glutamate + H+ | system | 4.3.2.10 | hisF [WP_005334524.1] or hisH [WP_040015690.1] | -
imidazoleglycerol-phosphate dehydratase;imidazoleglycerolphosphate dehydratase;imidazoleglycerol phosphate dehydratase | D-erythro-imidazole-glycerol-phosphate => imidazole acetol-phosphate + H2O | system | 4.2.1.19 | hisB [WP_005332827.1] | -
L-histidinol-phosphate phosphatase;histidinol-phosphatase;histidinol phosphate phosphatase | L-histidinol phosphate + H2O => histidinol + phosphate | system | 3.1.3.15 | NQ560_RS08220 [WP_005332541.1] or hisB [WP_005332827.1] | -
histidinol dehydrogenase | histidinol + NAD+ <=> histidinal + NADH + H+ | system | - | hisD [WP_040015452.1] | 8037463, 22303266
histidinol dehydrogenase;histidinal dehydrogenase | histidinal + NAD+ + H2O => L-histidine + NADH + 2 H+ | system | - | hisD [WP_040015452.1] | 8037463, 22303266

Subsystem: L-histidine biosynthesis